Protein export - Burkholderia oklahomensis C6786
KEGG pathway boc03060
Organism: Burkholderia oklahomensis C6786 (Prokaryotes > Bacteria > Betaproteobacteria > Burkholderia)
Projected from a reference pathway through KEGG orthologs, so not all of it need apply to this organism.
Class: Genetic Information Processing > Folding, sorting and degradation

[Genes]
secY (BG90_1821): preprotein translocase, SecY subunit [K03076]
secE (BG90_1787): preprotein translocase, SecE subunit [K03073]
secG (BG90_395): preprotein translocase, SecG subunit [K03075]
secD (BG90_2195): export membrane protein SecD [K03072]
secF (BG90_2194): export membrane protein SecF [K03074]
yajC (BG90_2196): preprotein translocase, YajC subunit [K03210]
yidC (BG90_1498): membrane protein insertase [K03217]
secA (BG90_2024): preprotein translocase, SecA subunit [K03070; EC 7.4.2.8]
secB (BG90_1141): protein-export chaperone SecB [K03071]
ffh (BG90_2073): signal recognition particle protein [K03106; EC 3.6.5.4]
ftsY (BG90_1072): signal recognition particle-docking protein FtsY [K03110]
tatA (BG90_1890): twin arginine-targeting translocase, TatA/E family protein [K03116]
tatB (BG90_1891): twin arginine-targeting protein translocase TatB [K03117]
tatC (BG90_1892): twin arginine-targeting protein translocase TatC [K03118]
lepB (BG90_2663): signal peptidase I [K03100; EC 3.4.21.89]
lepB (BG90_5397): signal peptidase I [K03100; EC 3.4.21.89]
lspA (BG90_728): signal peptidase II [K03101; EC 3.4.23.36]
